Arginine biosynthesis in Saccharomyces cerevisiae S288C
Subsystem of The Consensus Genome-Scale Metabolic Model of Yeast (hongzhonglu/digital_cell_course), a genome-scale metabolic model of Saccharomyces cerevisiae S288C. It holds 11 reactions and 9 genes.

reaction | equation | compartment | EC | gene rule | PMID
r_0761: N-acteylglutamate synthase | acetyl-CoA + L-glutamate <=> CoA + H+ + N-acetyl-L-glutamate | mitochondrion | 2.3.1.1, 2.3.1.35 | ARG2 [YJL071W] or ARG7 [YMR062C] | -
r_0115: acetylglutamate kinase | ATP + N-acetyl-L-glutamate => ADP + N-acetyl-L-gamma-glutamyl phosphate | mitochondrion | 1.2.1.38, 2.7.2.8 | ARG56 [YER069W] | -
r_0759: N-acetyl-g-glutamyl-phosphate reductase | H+ + N-acetyl-L-gamma-glutamyl phosphate + NADPH => 2-acetamido-5-oxopentanoate + NADP(+) + phosphate | mitochondrion | 1.2.1.38, 2.7.2.8 | ARG56 [YER069W] | -
r_0118: acteylornithine transaminase | 2-acetamido-5-oxopentanoate + L-glutamate => 2-oxoglutarate + N(2)-acetyl-L-ornithine | mitochondrion | 2.6.1.11 | ARG8 [YOL140W] | -
r_0818: ornithine transacetylase | L-glutamate + N(2)-acetyl-L-ornithine => N-acetyl-L-glutamate + ornithine | mitochondrion | 2.3.1.1, 2.3.1.35 | ARG7 [YMR062C] | -
r_0191: allophanate hydrolase | 3 H+ + H2O + urea-1-carboxylic acid => 2 ammonium + 2 CO2 | cytoplasm | 3.5.1.54, 6.3.4.6 | DUR12 [YBR208C] | -
r_0206: arginase | H2O + L-arginine => ornithine + urea | cytoplasm | 3.5.3.1 | CAR1 [YPL111W] | -
r_0816: ornithine carbamoyltransferase | carbamoyl phosphate + ornithine => H+ + L-citrulline + phosphate | cytoplasm | 2.1.3.3 | ARG3 [YJL088W] | -
r_0208: argininosuccinate synthase | ATP + L-aspartate + L-citrulline <=> (N(omega)-L-arginino)succinic acid + AMP + diphosphate + H+ | cytoplasm | 6.3.4.5 | ARG1 [YOL058W] | 35347
r_0207: argininosuccinate lyase | (N(omega)-L-arginino)succinic acid <=> fumarate + L-arginine | cytoplasm | 4.3.2.1 | ARG4 [YHR018C] | -
r_1075: urea carboxylase | ATP + bicarbonate + urea => ADP + H+ + phosphate + urea-1-carboxylic acid | cytoplasm | 3.5.1.54, 6.3.4.6 | DUR12 [YBR208C] | -

Genes: ARG56, ARG8, DUR12, CAR1, ARG4, ARG1, ARG2, ARG7, ARG3